A KEGG organism pathway
Organism: Spiractinospora alimapuensis (Prokaryotes > Bacteria > Actinomycetota > Spiractinospora)
Genes are placed on KEGG's reference pathway by orthology. The organism may not use every step.

Reaction sequence 1
1) D-Fructose 6-phosphate => D-Glucosamine 6-phosphate. L-Glutamine + D-Fructose 6-phosphate <=> L-Glutamate + D-Glucosamine 6-phosphate (R00768, EC 2.6.1.16). Catalysed by glutamine---fructose-6-phosphate transaminase (isomerizing): J4H86_12115, glmS (J4H86_19875).
2) D-Glucosamine 6-phosphate => alpha-D-Glucosamine 1-phosphate. alpha-D-Glucosamine 1-phosphate <=> D-Glucosamine 6-phosphate (R02060, EC 5.4.2.10). Catalysed by phosphoglucosamine mutase: J4H86_19850.
3) alpha-D-Glucosamine 1-phosphate => N-Acetyl-alpha-D-glucosamine 1-phosphate. Acetyl-CoA + alpha-D-Glucosamine 1-phosphate <=> CoA + N-Acetyl-alpha-D-glucosamine 1-phosphate (R05332, EC 2.3.1.157). Catalysed by bifunctional UDP-N-acetylglucosamine pyrophosphorylase / glucosamine-1-phosphate N-acetyltransferase: glmU (J4H86_21745).
4) N-Acetyl-alpha-D-glucosamine 1-phosphate => UDP-N-acetyl-alpha-D-glucosamine. UTP + N-Acetyl-alpha-D-glucosamine 1-phosphate <=> Diphosphate + UDP-N-acetyl-alpha-D-glucosamine (R00416, EC 2.7.7.23). Catalysed by bifunctional UDP-N-acetylglucosamine pyrophosphorylase / glucosamine-1-phosphate N-acetyltransferase: glmU.
5) UDP-N-acetyl-alpha-D-glucosamine => UDP-N-acetyl-3-(1-carboxyvinyl)-D-glucosamine. Phosphoenolpyruvate + UDP-N-acetyl-alpha-D-glucosamine <=> UDP-N-acetyl-3-(1-carboxyvinyl)-D-glucosamine + Orthophosphate (R00660, EC 2.5.1.7). Catalysed by UDP-N-acetylglucosamine 1-carboxyvinyltransferase: murA (J4H86_15200).
6) UDP-N-acetyl-3-(1-carboxyvinyl)-D-glucosamine => UDP-N-acetylmuramate. UDP-N-acetylmuramate + NAD+ <=> UDP-N-acetyl-3-(1-carboxyvinyl)-D-glucosamine + NADH + H+ (R03191, EC 1.3.1.98). Catalysed by UDP-N-acetylmuramate dehydrogenase: J4H86_19540. Alternatively: UDP-N-acetylmuramate + NADP+ <=> UDP-N-acetyl-3-(1-carboxyvinyl)-D-glucosamine + NADPH + H+ (R03192, EC 1.3.1.98). Catalysed by UDP-N-acetylmuramate dehydrogenase: J4H86_19540.

Reaction sequence 2
1) D-Fructose 6-phosphate <=> D-Mannose 6-phosphate. D-Mannose 6-phosphate <=> D-Fructose 6-phosphate (R00772, EC 5.3.1.8). Catalysed by mannose-6-phosphate isomerase: manA (J4H86_06145), J4H86_12800, manA (J4H86_20715).
2) D-Mannose 6-phosphate <=> D-Mannose 1-phosphate (R01818, EC 5.4.2.8). Catalysed by phosphomannomutase: J4H86_12250; mannose-1-phosphate guanylyltransferase / phosphomannomutase: J4H86_03935.
3) D-Mannose 1-phosphate => GDP-mannose. GTP + D-Mannose 1-phosphate <=> Diphosphate + GDP-mannose (R00885, EC 2.7.7.13). Catalysed by mannose-1-phosphate guanylyltransferase / phosphomannomutase: J4H86_03935.

Reaction sequence 3
1) alpha-D-Galactose => alpha-D-Galactose 1-phosphate. ATP + alpha-D-Galactose <=> ADP + alpha-D-Galactose 1-phosphate (R01092, EC 2.7.1.6). Catalysed by galactokinase: galK (J4H86_13410).
2) alpha-D-Galactose 1-phosphate => UDP-alpha-D-galactose. UDP-glucose + alpha-D-Galactose 1-phosphate <=> D-Glucose 1-phosphate + UDP-alpha-D-galactose (R00955, EC 2.7.7.12). Catalysed by UDPglucose--hexose-1-phosphate uridylyltransferase: galT (J4H86_13420).

Reaction sequence 4 (genes listed for only part of it)
1) alpha-D-Glucose => alpha-D-Glucose 6-phosphate. ATP + alpha-D-Glucose <=> ADP + alpha-D-Glucose 6-phosphate (R01786, EC 2.7.1.2). Catalysed by glucokinase: J4H86_05450, J4H86_17485. Alternatively: Polyphosphate + alpha-D-Glucose <=> Polyphosphate + alpha-D-Glucose 6-phosphate (R02189, EC 2.7.1.63). Catalysed by polyphosphate glucokinase: J4H86_01260.
2) alpha-D-Glucose 6-phosphate => D-Glucose 1-phosphate. Reaction R00959. No gene is listed for this step.
3) D-Glucose 1-phosphate => UDP-glucose. UTP + D-Glucose 1-phosphate <=> Diphosphate + UDP-glucose (R00289, EC 2.7.7.9). Catalysed by UTP--glucose-1-phosphate uridylyltransferase: galU (J4H86_21355).

Reaction sequence 5 (genes listed for only part of it)
1) D-Glucose 1-phosphate => dTDP-glucose. dTTP + D-Glucose 1-phosphate <=> Diphosphate + dTDP-glucose (R02328, EC 2.7.7.24). Catalysed by glucose-1-phosphate thymidylyltransferase: rfbA (J4H86_24185).
2) dTDP-glucose => dTDP-4-oxo-6-deoxy-D-glucose. dTDP-glucose <=> dTDP-4-oxo-6-deoxy-D-glucose + H2O (R06513, EC 4.2.1.46). Catalysed by dTDP-glucose 4,6-dehydratase: J4H86_24190.
3) dTDP-4-oxo-6-deoxy-D-glucose => dTDP-4-dehydro-beta-L-rhamnose. Reaction R06514. No gene is listed for this step.
4) dTDP-4-dehydro-beta-L-rhamnose => dTDP-L-rhamnose. Reaction R02777. No gene is listed for this step.

Further reactions
  dTDP-3-methyl-4-oxo-2,6-dideoxy-D-glucose <=> dTDP-3-methyl-4-oxo-2,6-dideoxy-L-allose (R08934, EC 5.1.3.-). Catalysed by 5-epimerase: J4H86_24140.
  dTDP-3-methyl-4-oxo-2,6-dideoxy-L-allose => dTDP-L-mycarose. dTDP-3-methyl-4-oxo-2,6-dideoxy-L-allose + NADPH + H+ <=> dTDP-L-mycarose + NADP+ (R06436, EC 1.1.1.-). Catalysed by dTDP-4-keto-6-deoxy-L-hexose 4-reductase: J4H86_24135.
  dTDP-4-oxo-2,6-dideoxy-D-allose <=> dTDP-4-oxo-2,6-dideoxy-L-mannose (R06433, EC 5.1.3.-). Catalysed by 5-epimerase: J4H86_24140.
  dTDP-3,4-dioxo-2,6-dideoxy-D-glucose => dTDP-3-amino-2,3,6-trideoxy-4-keto-D-glucose. dTDP-3,4-dioxo-2,6-dideoxy-D-glucose + L-Glutamate <=> dTDP-3-amino-2,3,6-trideoxy-4-keto-D-glucose + 2-Oxoglutarate (R06631, EC 2.6.1.-). Catalysed by dTDP-3-amino-2,3,6-trideoxy-4-keto-D-glucose/dTDP-3-amino-3,4,6-trideoxy-alpha-D-glucose/dTDP-2,6-dideoxy-D-kanosamine transaminase: J4H86_24150.
  dTDP-3-N,N-dimethylamino-2,3,6-trideoxy-4-keto-D-glucose <=> dTDP-3-N,N-dimethylamino-4-oxo-2,3,6-trideoxy-L-allose (R11046, EC 5.1.3.-). Catalysed by 5-epimerase: J4H86_24140.
  UDP-N-acetyl-alpha-D-glucosamine => UDP-N-acetyl-2-amino-2-deoxy-D-glucuronate. UDP-N-acetyl-alpha-D-glucosamine + 2 NAD+ + H2O <=> UDP-N-acetyl-2-amino-2-deoxy-D-glucuronate + 2 NADH + 2 H+ (R00421, EC 1.1.1.136). Catalysed by UDP-N-acetyl-D-glucosamine dehydrogenase: J4H86_12380.
  dTDP-3-oxo-4,6-dideoxy-D-glucose => dTDP-3-amino-3,4,6-trideoxy-D-glucose. dTDP-3-oxo-4,6-dideoxy-D-glucose + L-Glutamate <=> dTDP-3-amino-3,4,6-trideoxy-D-glucose + 2-Oxoglutarate (R06426, EC 2.6.1.106). Catalysed by dTDP-3-amino-2,3,6-trideoxy-4-keto-D-glucose/dTDP-3-amino-3,4,6-trideoxy-alpha-D-glucose/dTDP-2,6-dideoxy-D-kanosamine transaminase: J4H86_24150.
  dTDP-3-oxo-2,6-dideoxy-D-glucose <=> dTDP-2,6-dideoxy-D-kanosamine (R08928). Catalysed by dTDP-3-amino-2,3,6-trideoxy-4-keto-D-glucose/dTDP-3-amino-3,4,6-trideoxy-alpha-D-glucose/dTDP-2,6-dideoxy-D-kanosamine transaminase: J4H86_24150.
  UDP-glucose => UDP-glucuronate. UDP-glucose + H2O + 2 NAD+ <=> UDP-glucuronate + 2 NADH + 2 H+ (R00286, EC 1.1.1.22). Catalysed by UDPglucose 6-dehydrogenase: J4H86_20350.
  UDP-glucose <=> UDP-alpha-D-galactose (R00291, EC 5.1.3.2). Catalysed by UDP-glucose 4-epimerase: galE (J4H86_13415), J4H86_17175, galE (J4H86_19975).
  dTDP-3-amino-2,3,6-trideoxy-4-keto-D-glucose => dTDP-3-amino-2,3,6-trideoxy-C-methyl-D-erythro-hexopyranos-4-ulose. dTDP-3-amino-2,3,6-trideoxy-4-keto-D-glucose + S-Adenosyl-L-methionine <=> dTDP-3-amino-2,3,6-trideoxy-C-methyl-D-erythro-hexopyranos-4-ulose + S-Adenosyl-L-homocysteine (R06627). Catalysed by methylation protein EvaC: J4H86_24215.
  dTDP-3-amino-2,3,6-trideoxy-C-methyl-D-erythro-hexopyranos-4-ulose <=> dTDP-L-4-oxovancosamine (R06628, EC 5.1.3.-). Catalysed by 5-epimerase: J4H86_24140.
  dTDP-3-amino-2,3,6-trideoxy-4-keto-D-glucose <=> dTDP-3-amino-4-oxo-2,3,6-trideoxy-L-allose (R11138). Catalysed by 5-epimerase: J4H86_24140.
  alpha-D-Glucose 6-phosphate <=> D-Fructose 6-phosphate (R13199, EC 5.3.1.9). Catalysed by glucose-6-phosphate isomerase: J4H86_26145.
  D-Fructose => D-Fructose 6-phosphate. ATP + D-Fructose <=> ADP + D-Fructose 6-phosphate (R00760, EC 2.7.1.4). Catalysed by fructokinase: J4H86_00360.

The pathway described above: Biosynthesis of nucleotide sugars - Spiractinospora alimapuensis
KEGG pathway saiu01250
Class: Pathway map

Modules complete in this genome
  UDP-Gal biosynthesis, Gal => UDP-Gal (M00554)
  UDP-GlcNAc biosynthesis, prokaryotes, Fru-6P => UDP-GlcNAc (M00909)
  UDP-MurNAc biosynthesis, Fru-6P => UDP-MurNAc (M00995)
  GDP-Man biosynthesis, Fru-6P => GDP-Man (M01000)
